Benzoate degradation in Escherichia coli O104 H4 str GOS1
Subsystem of AGORA2 Escherichia coli O104 H4 str GOS1, a genome-scale metabolic model of Escherichia coli O104 H4 str GOS1, version 2.01. It holds 3 reactions and 2 genes.

reaction | equation | compartment | EC | gene rule | PMID
3-oxoadipyl-CoA thiolase | Coenzyme A + 3-Oxoadipyl-CoA => Acetyl-CoA + Succinyl-CoA | cytosol | 2.3.1.174 | - | -
1,2-dihydrodihydroxybenzoate dehydrogenase | cis-1,2-dihydroxycyclohexa-3,5-diene-1-carboxylate + Nicotinamide adenine dinucleotide => Catechol + Carbon dioxide + proton + Nicotinamide adenine dinucleotide - reduced | cytosol | 1.3.1.25 | WP_000347664.1 | -
benzoylformate carboxy-lyase | Benzoylformate + proton <=> Benzaldehyde + Carbon dioxide | cytosol | - | IQ3_RS0126025 | -